85963.7 (emmamglass/Bacterial_Pathogens_GENRE_Database): Sulfur metabolism
Organism: Helicobacter pylori J99
4 reactions and 2 genes.
The model file names no subsystems; reactions are grouped by the subsystem or pathway that their identifiers have in BiGG, VMH, KEGG or MetaCyc, so a group may be only a fragment of its pathway.
The model names genes by KEGG entries, such as capn:CBG49_08815. These are probably homologs, not this organism's own genes.

- 3-phosphoadenylylsulfate + H2O -> APS + Phosphate in the cytosol. 3'-Phospho-5'-Adenylyl Sulfate 3'-Phosphohydrolase (EC 3.1.3.7), encoded by capn:CBG49_08815.
- Methyl sulfide + H2O + mql7 <-> DMSO + Menaquinol in the cytosol. dimethyl sulfide:menaquinone oxidoreductase (EC 1.8.5.3), encoded by baci:B1NLA3E_19170.
- 5 H2O + 8 Cytochrome c3+ + H2S2O3 <-> 2 Sulfate + 11 H+ + 8 Cytochrome c2+ in the cytosol. rxn40040_c, no gene assigned.
- 3 H2O + H2S + 6 Oxidizedferredoxin <-> 6 H+ + Sulfite + 6 Reducedferredoxin in the cytosol. Hydrogen-sulfide:ferredoxin oxidoreductase (EC 1.8.7.1), no gene assigned.

Genes: capn:CBG49_08815, baci:B1NLA3E_19170